One subsystem of EMBL GEMs Streptomyces rubidus CGMCC 4 2026, a genome-scale metabolic model of Streptomyces rubidus CGMCC 4 2026: 4 reactions and 9 genes.
The model file names no subsystems; reactions are grouped by the subsystem or pathway that their identifiers have in BiGG, VMH, KEGG or MetaCyc, so a group may be only a fragment of its pathway.

1. Methylglyoxal synthase, EC 4.2.3.3
   Dihydroxyacetone phosphate → Methylglyoxal + Phosphate  (cytosol)
   Genes: WP_075016978.1 (can also be spontaneous)

2. Aldose reductase (methylglyoxal), EC 1.1.1.-
   H+ + Methylglyoxal + NADPH → Acetol + NADP+  (cytosol)
   Genes: WP_069462170.1 or WP_069462553.1 or WP_069464455.1 or WP_069464790.1 or WP_079176097.1

3. Lactoylglutathione lyase, EC 4.4.1.5
   Reduced glutathione + Methylglyoxal → (R)-S-Lactoylglutathione  (cytosol)
   Genes: WP_069465879.1

4. Hydroxyacylglutathione hydrolase, EC 3.1.2.6
   H2O + (R)-S-Lactoylglutathione → Reduced glutathione + H+ + D-Lactate  (cytosol)
   Genes: WP_069462198.1 or WP_079138792.1

Subsystem: Methylglyoxal Metabolism